Transport, Endoplasmic Reticular in Saccharomyces cerevisiae S288C
Subsystem of lgmncmodiMM904_NADcorrected_1127_MTHFDi (tlawrence3/Tasmanian-Devil), a genome-scale metabolic model of Saccharomyces cerevisiae S288C. It holds 8 reactions.
The model file names no subsystems; reactions are grouped by the subsystem or pathway that their identifiers have in BiGG, VMH, KEGG or MetaCyc, so a group may be only a fragment of its pathway.

reaction | equation | compartment | EC | gene rule | PMID
6PGLter: 6 phospho D glucono 1 5 lactone endoplasmic reticular transport via diffusion | 6 phospho D glucono 1 5 lactone [cytosol] <=> 6 phospho D glucono 1 5 lactone [endoplasmic reticulum] | several | - | - | -
DOLPt2er: Dolichol phosphate endoplasmic reticular transport via proton symport | Dolichol_phosphate [cytosol] <=> Dolichol_phosphate [endoplasmic reticulum] | several | - | - | -
ERGSTter: Ergosterol endoplasmic reticular transport | Ergosterol [endoplasmic reticulum] <=> Ergosterol [cytosol] | several | - | - | -
ERGTETROLter: Ergosta 5 6 22 24  28  tetraen 3beta ol endoplamic reticular transport | Ergosta 5 7 22 24 28 tetraen 3beta ol [cytosol] <=> Ergosta 5 7 22 24 28 tetraen 3beta ol [endoplasmic reticulum] | several | - | - | -
G6Pter: Glucose 6 phosphate endoplasmic reticular transport via diffusion | D Glucose 6 phosphate [cytosol] <=> D Glucose 6 phosphate [endoplasmic reticulum] | several | - | - | -
MANNANter: Mannan endoplasmic reticulum transport via diffusion | Mannan [cytosol] <=> Mannan [endoplasmic reticulum] | several | - | - | -
SQ23EPXter: Squalene 2 3 epoxide endoplamic reticular transport | S Squalene 2 3 epoxide [endoplasmic reticulum] <=> S Squalene 2 3 epoxide [cytosol] | several | - | - | -
SQLter: Squalene endoplamic reticular transport | Squalene [cytosol] <=> Squalene [endoplasmic reticulum] | several | - | - | -